AGORA2 Enterococcus faecalis B1586: Pentose phosphate pathway
Organism: Enterococcus faecalis B1586
20 reactions and 16 genes.

1. Deoxyribokinase, EC 2.7.1.15
   ATP + 2-deoxy-D-ribose => 2-deoxy-D-ribose 5-phosphate(2-) + ADP + H+  (cytosol)
   Genes: S99_RS07745

2. 2-Deoxy-D-ribose-5-phosphate acetaldehyde-lyase, EC 4.1.2.4
   2-deoxy-D-ribose 5-phosphate(2-) <=> Acetaldehyde + Glyceraldehyde 3-phosphate  (cytosol)
   Genes: S99_RS10145

3. Transketolase, EC 2.2.1.1
   alpha-D-Ribose 5-phosphate + D-xylulose 5-phosphate(2-) <=> Glyceraldehyde 3-phosphate + Sedoheptulose 7-phosphate  (cytosol)
   Genes: 1157345.3.2559_42.peg

4. Transketolase, EC 2.2.1.1
   D-Erythrose 4-phosphate + D-xylulose 5-phosphate(2-) <=> D-Fructose 6-phosphate + Glyceraldehyde 3-phosphate  (cytosol)
   Genes: 1157345.3.2559_42.peg

5. ATPSedoheptulose 7-phosphate 1-phosphotransferase, EC 2.7.1.11
   ATP + Sedoheptulose 7-phosphate => ADP + H+ + Sedoheptulose 1,7-bisphosphate  (cytosol)
   Genes: S99_RS14435

6. Sedoheptulose 1,7-bisphosphate D-glyceraldehyde-3-phosphate-lyase, EC 4.1.2.13
   Sedoheptulose 1,7-bisphosphate <=> Dihydroxyacetone phosphate + D-Erythrose 4-phosphate  (cytosol)
   Genes: S99_RS15110

7. 2-Deoxy-D-Ribose 1-Phosphate 1, 5-Phosphomutase Ec:5.4.2.7
   2-Deoxy-D-ribose 1-phosphate <=> 2-deoxy-D-ribose 5-phosphate(2-)  (cytosol)
   Genes: S99_RS10185

8. glucose 6-phosphate dehydrogenase
   D-Glucose 6-phosphate + NADP+ => 6-phospho-D-glucono-1,5-lactone + H+ + NADPH  (cytosol)
   Genes: S99_RS14230

9. 6-Phosphogluconolactonase, EC 3.1.1.31
   6-phospho-D-glucono-1,5-lactone + H2O => 6-Phospho-D-gluconate + H+  (cytosol)
   Genes: 1157345.3.2880_32.peg

10. 6-phosphogluconate dehydratase, EC 4.2.1.12
   6-Phospho-D-gluconate => 2-Dehydro-3-deoxy-D-gluconate 6-phosphate + H2O  (cytosol)

11. 2-dehydro-3-deoxy-phosphogluconate aldolase, EC 4.1.2.14
   2-Dehydro-3-deoxy-D-gluconate 6-phosphate => Glyceraldehyde 3-phosphate + Pyruvate  (cytosol)

12. Phosphogluconate Dehydrogenase, EC 1.1.1.351, 1.1.1.44
   6-Phospho-D-gluconate + NADP+ => CO2 + NADPH + D-ribulose 5-phosphate(2-)  (cytosol)
   Genes: 1157345.3.2048_18.peg or 1157345.3.903_18.peg

13. Ribulose 5-Phosphate 3-Epimerase, EC 5.1.3.1
   D-ribulose 5-phosphate(2-) <=> D-xylulose 5-phosphate(2-)  (cytosol)
   Genes: S99_RS08490

14. Ribose-5-Phosphate Isomerase, EC 5.3.1.6
   alpha-D-Ribose 5-phosphate <=> D-ribulose 5-phosphate(2-)  (cytosol)
   Genes: S99_RS10235

15. Glucose dehydrogenase (ubiquinone-8 as acceptor)
   D-glucose [extracellular space] + H2O [extracellular space] + Ubiquinone-8 [cytosol] => D-gluconate [extracellular space] + H+ [extracellular space] + Ubiquinol-8 [cytosol]

16. gluconokinase, EC 2.7.1.12
   ATP + D-gluconate => 6-Phospho-D-gluconate + ADP + H+  (cytosol)
   Genes: S99_RS09010

17. Phosphopentomutase, EC 5.4.2.-, 5.4.2.2, 5.4.2.7
   alpha-D-Ribose 1-phosphate <=> alpha-D-Ribose 5-phosphate  (cytosol)
   Genes: S99_RS10185

18. Phosphoribosylpyrophosphate Synthetase, EC 2.7.6.1
   ATP + alpha-D-Ribose 5-phosphate <=> AMP + H+ + 5-Phospho-alpha-D-ribose 1-diphosphate  (cytosol)
   Genes: S99_RS19440 or S99_RS08685

19. Ribokinase, EC 2.7.1.15
   ATP + D-ribose => ADP + H+ + alpha-D-Ribose 5-phosphate  (cytosol)
   Genes: S99_RS07745

20. Xylulokinase, EC 2.7.1.17
   ATP + D-xylulose => ADP + H+ + D-xylulose 5-phosphate(2-)  (cytosol)
   Genes: S99_RS12100